One subsystem of S1SBMLmodel (Benjamin-Reyes-S/Constraint_Based_Models_statistics-comparison), a genome-scale metabolic model of Homo sapiens: 3 reactions and 4 genes.

1. HOXG Heme + 3 NADPH + 3 Oxygen --> Globin + Biliverdin + CO + Fe2+ + 3 NADP + 3 H2O, EC 1.14.99.3, 1.14.14.18
   3 Oxygen + 5 H + 3 NADPH + Heme → 3 H2O + 3 NADP + Biliverdin + CO + Fe2  (cytosol)
   Genes: HMOX1 or HMOX2
   KEGG R00311; MetaNetX MNXR100681

2. BILIRED Biliverdin + NADPH + H+ --> Bilirubin + NADP+, EC 1.3.1.24
   H + NADPH + Biliverdin → NADP + Bilirubin  (cytosol)
   Genes: BLVRB or BLVRA
   Rhea 15793; KEGG R02393; MetaNetX MNXR153102

3. BILIRED2 MitoCore Biliverdin + NADH + H+ --> Bilirubin + NAD+, EC 1.3.1.24
   H + NADH + Biliverdin → NAD + Bilirubin  (cytosol)
   Genes: BLVRA or BLVRB
   Rhea 15797; KEGG R02391; MetaNetX MNXR96260

Subsystem: Haem Degradation